# Cardiolipin Biosynthesis CL(20:2(11Z,14Z)/20:2(11Z,14Z)/20:5(5Z,8Z,11Z,14Z,17Z)/20:4(5Z,8Z,11Z,14Z)) (SMP0712913)

Organism: Rattus norvegicus
Category: Metabolite Pathway / Metabolic

## Description
Cardiolipin (CL) is an important component of the inner mitochondrial membrane where it constitutes about 20% of the total lipid composition. It is essential for the optimal function of numerous enzymes that are involved in mitochondrial energy metabolism (Wikipedia). Cardiolipin biosynthesis occurs mainly in the mitochondria, but there also exists an alternative synthesis route for CDP-diacylglycerol that takes place in the endoplasmic reticulum. This second route may supplement this pathway. All membrane-localized enzymes are coloured dark green in the image. First, dihydroxyacetone phosphate (or glycerone phosphate) from glycolysis is used by the cytosolic enzyme glycerol-3-phosphate dehydrogenase [NAD(+)] to synthesize sn-glycerol 3-phosphate. Second, the mitochondrial outer membrane enzyme glycerol-3-phosphate acyltransferase esterifies an acyl-group to the sn-1 position of sn-glycerol 3-phosphate to form 1-acyl-sn-glycerol 3-phosphate (lysophosphatidic acid or LPA). Third, the enzyme 1-acyl-sn-glycerol-3-phosphate acyltransferase converts LPA into phosphatidic acid (PA or 1,2-diacyl-sn-glycerol 3-phosphate) by esterifying an acyl-group to the sn-2 position of the glycerol backbone. PA is then transferred to the inner mitochondrial membrane to continue cardiolipin synthesis. Fourth, magnesium-dependent phosphatidate cytidylyltransferase catalyzes the conversion of PA into CDP-diacylglycerol. Fifth, CDP-diacylglycerol--glycerol-3-phosphate 3-phosphatidyltransferase synthesizes phosphatidylglycerophosphate (PGP). Sixth, phosphatidylglycerophosphatase and protein-tyrosine phosphatase dephosphorylates PGP to form phosphatidylglycerol (PG). Last, cardiolipin synthase catalyzes the synthesis of cardiolipin by transferring a phosphatidyl group from a second CDP-diacylglycerol to PG. It requires a divalent metal cation cofactor.

## References
PMID 15057822, PMID 22673903, PMID 15489334, PMID 15632090